One subsystem of output (mishakula-group/BioEMMA_article), a genome-scale metabolic model of an organism or community that the file does not name: 10 reactions and 8 genes.

1. lysine racemase, EC 5.1.1.10, 5.1.1.5
   L-Lysine ⇌ D-Lysine  (cytosol)
   Genes: BJKHBEAE_00891

2. glutamine racemase, EC 5.1.1.10, 5.1.1.1
   L-Glutamine ⇌ D-Glutamine  (cytosol)
   Genes: BJKHBEAE_00370 or BJKHBEAE_00891 or BJKHBEAE_01461 or BJKHBEAE_01738 or BJKHBEAE_03502

3. serine racemase, EC 5.1.1.10, 5.1.1.1
   L-Serine ⇌ D-Serine  (cytosol)
   Genes: BJKHBEAE_00370 or BJKHBEAE_00891 or BJKHBEAE_01461 or BJKHBEAE_01738 or BJKHBEAE_03502

4. ornithine racemase, EC 5.1.1.10, 5.1.1.1
   Ornithine ⇌ D-Ornithine  (cytosol)
   Genes: BJKHBEAE_00370 or BJKHBEAE_00891 or BJKHBEAE_01461 or BJKHBEAE_01738 or BJKHBEAE_03502

5. 2-Amino-3-mercaptopropionic acid racemase, EC 5.1.1.10, 5.1.1.1
   L-Cysteine ⇌ D-Cysteine  (cytosol)
   Genes: BJKHBEAE_00370 or BJKHBEAE_00891 or BJKHBEAE_01461 or BJKHBEAE_01738 or BJKHBEAE_03502

6. L-2-Aminoadipate-6-semialdehyde:NAD(P)+ 6-oxidoreductase, EC 1.2.1.31
   PPi + alpha-Aminoadipoyl-C6-AMP → ATP + L-2-Aminoadipate  (cytosol)
   Genes: BJKHBEAE_03194

7. L-2-Aminoadipate:2-oxoglutarate aminotransferase, EC 2.6.1.39
   2-Oxoglutarate + L-2-Aminoadipate ⇌ L-Glutamate + 2-Oxoadipate  (cytosol)
   Genes: BJKHBEAE_00716 or BJKHBEAE_02898

8. L-2-Aminoadipate-6-semialdehyde:NAD+ 6-oxidoreductase, EC 1.2.1.31
   H2O + NAD + 2-Aminoadipate 6-semialdehyde ⇌ 2 H+ + NADH + L-2-Aminoadipate  (cytosol)
   Genes: BJKHBEAE_03194

9. L-2-Aminoadipate-6-semialdehyde:NADP+ 6-oxidoreductase, EC 1.2.1.31
   H2O + NADP + 2-Aminoadipate 6-semialdehyde ⇌ 2 H+ + NADPH + L-2-Aminoadipate  (cytosol)
   Genes: BJKHBEAE_03194

10. amino-acid racemase, EC 5.1.1.10, 5.1.1.1
   L-Amino acid ⇌ D-Amino acid  (cytosol)
   Genes: BJKHBEAE_00370 or BJKHBEAE_00891 or BJKHBEAE_01461 or BJKHBEAE_01738 or BJKHBEAE_03502

Genes: BJKHBEAE_00891, BJKHBEAE_00370, BJKHBEAE_01461, BJKHBEAE_01738, BJKHBEAE_03502, BJKHBEAE_00716, BJKHBEAE_02898, BJKHBEAE_03194

Subsystem: L-lysine degradation V